L-glutamine biosynthesis I in an organism or community that the file does not name
Subsystem of TRUNC_050 (petemeng/metagenomics-best-practices), a genome-scale metabolic model of an organism or community that the file does not name. It holds 3 reactions and 1 gene.

reaction | equation | compartment | EC | gene rule | PMID
L-Glutamate:ammonia ligase (ADP-forming) | NH3 + ATP + L-Glutamate => H+ + ADP + Phosphate + L-Glutamine | cytosol | 6.3.1.2 | TRUNC_050__k141_21924_54 | -
glutamine synthetase, putative | NH3 + ATP + Undecaprenyl-diphospho-N-acetylmuramoyl-(N-acetylglucosamine)-L-alanyl-D-glutamyl-L-lysyl-D-alanyl-D-alanine => H+ + ADP + Phosphate + Undecaprenyl-diphospho-N-acetylmuramoyl-(N-acetylglucosamine)-L-alanyl-D-glutaminyl-L-lysyl-D-alanyl-D-alanine | cytosol | 6.3.1.2 | TRUNC_050__k141_21924_54 | -
glutamine synthetase, putative | NH3 + ATP + Undecaprenyl-diphospho-N-acetylmuramoyl--N-acetylglucosamine-L-ala-D-glu-meso-2-6-diaminopimeloyl-D-ala-D-ala => H+ + ADP + Phosphate + Undecaprenyl-diphospho-N-acetylmuramoyl-(N-acetylglucosamine)-L-alanyl-D-glutaminyl-meso-2,6-diaminopimeloyl-D-alanyl-D-alanine | cytosol | 6.3.1.2 | TRUNC_050__k141_21924_54 | -